1776.13 (emmamglass/ProbioticsAndWomensHealth): Chlorocyclohexane and chlorobenzene degradation
Organism: Mycolicibacterium flavescens
16 reactions and 24 genes.
The model file names no subsystems; reactions are grouped by the subsystem or pathway that their identifiers have in BiGG, VMH, KEGG or MetaCyc, so a group may be only a fragment of its pathway.
Gene identifiers with a prefix, such as mff:MFFC18_14860, appear to be sequence matches in KEGG and can belong to other species.

1. Chloroacetic acid halidohydrolase (rxn03599_c), EC 3.8.1.2, 3.8.1.3
   Chloroacetic acid + H2O <=> Glycolate + H+ + Cl-  (cytosol)
   Genes: mff:MFFC18_14860 or mphl:MPHLCCUG_00067 or buz:AYM40_22975 or msr:AU15_05540 or brs:S23_19670

2. LINB2-RXN (rxn20041_c), EC 3.8.1.5
   2,4,5-Trichloro-2,5-cyclohexadiene-1-ol + H2O <=> 2,5-Dichloro-2,5-cyclohexadiene-1,4-diol + H+ + Cl-  (cytosol)
   Genes: amyb:BKN51_15655 or pact:CA264_05120 or mkn:MKAN_04100 or msd:MYSTI_07500 or ome:OLMES_3894 or myn:MyAD_25080 or mrh:MycrhN_4981 or pbut:DTO10_25255

3. 1,3,4,6-Tetrachloro-1,4-cyclohexadiene chlorohydrolase (rxn20040_c), EC 3.8.1.5
   1,3,4,6-Tetrachloro-1,4-cyclohexadiene + H2O <=> H+ + Cl- + 2,4,5-Trichloro-2,5-cyclohexadiene-1-ol  (cytosol)
   Genes: amyb:BKN51_15655 or pact:CA264_05120 or mkn:MKAN_04100 or msd:MYSTI_07500 or ome:OLMES_3894 or myn:MyAD_25080 or mrh:MycrhN_4981 or pbut:DTO10_25255

4. beta-hexachlorocyclohexane halidohydrolase (rxn07484_c), EC 3.8.1.5
   beta-BHC + H2O <=> beta-2,3,4,5,6-Pentachlorocyclohexanol + H+ + Cl-  (cytosol)
   Genes: amyb:BKN51_15655 or pact:CA264_05120 or mkn:MKAN_04100 or msd:MYSTI_07500 or ome:OLMES_3894 or myn:MyAD_25080 or mrh:MycrhN_4981 or pbut:DTO10_25255

5. beta-2,3,4,5,6-Pentachlorocyclohexanol halidohydrolase (rxn07485_c), EC 3.8.1.5
   H2O + beta-2,3,4,5,6-Pentachlorocyclohexanol <=> beta-2,3,5,6-Tetrachloro-1,4-cyclohexanediol + H+ + Cl-  (cytosol)
   Genes: amyb:BKN51_15655 or pact:CA264_05120 or mkn:MKAN_04100 or msd:MYSTI_07500 or ome:OLMES_3894 or myn:MyAD_25080 or mrh:MycrhN_4981 or pbut:DTO10_25255

6. rxn03691 (rxn03691_c), EC 5.5.1.1
   H+ + 3-Chloro-cis,cis-muconate <=> Protoanemonin + CO2 + Cl-  (cytosol)
   Genes: gms:SOIL9_38760

7. 26DICHDIOX-RXN (rxn17743_c), EC 1.13.11.-
   2,6-Dichlorohydroquinone + H2O + O2 <=> 2-Chloromaleylacetate + 2 H+ + Cl-  (cytosol)
   Genes: rdi:CMV14_03800

8. Protoanemonin lactonohydrolase (rxn03800_c), EC 3.1.1.45
   Protoanemonin + H2O <=> cis-Acetylacrylate + H+  (cytosol)
   Genes: msa:Mycsm_02509 or mphl:MPHLCCUG_00751 or mmc:Mmcs_2750 or tpx:Turpa_0281 or cap:CLDAP_13410 or aba:Acid345_1173 or msa:Mycsm_03702

9. rxn06912 (rxn06912_c), EC 1.14.11.-
   2,4-D + O2 + 2-Oxoglutarate => 2,4-Dichlorophenol + CO2 + Succinate + Glyoxalate  (cytosol)
   Genes: cox:E0W60_36550

10. rxn03786 (rxn03786_c), EC 1.14.11.-
   2 4-CPA + O2 => 2 p-Chlorophenol + 2 Glyoxalate  (cytosol)
   Genes: cox:E0W60_36550

11. rxn02969 (rxn02969_c), EC 1.13.11.1
   4-Chlorocatechol + O2 => 3-Chloro-cis,cis-muconate + 2 H+  (cytosol)
   Genes: mvq:MYVA_5332

12. tetrachlorocatechol:oxygen 1,2-oxidoreductase (rxn15996_c), EC 1.13.11.1
   Tetrachloro-1,2-benzenediol + O2 => Tetrachloro-cis,cis-muconate + H+  (cytosol)
   Genes: mvq:MYVA_5332

13. 4-carboxymethylenebut-2-en-4-olide lactonohydrolase (rxn38509_c), EC 3.1.1.45
   trans-4-Carboxymethylenebut-2-en-4-olide + H2O <=> Maleylacetate + H+  (cytosol)
   Genes: msa:Mycsm_02509 or mphl:MPHLCCUG_00751 or mmc:Mmcs_2750 or tpx:Turpa_0281 or cap:CLDAP_13410 or aba:Acid345_1173 or msa:Mycsm_03702

14. 4-Carboxymethylenebut-2-en-4-olide lactonohydrolase (rxn38059_c), EC 3.1.1.45
   4-Carboxymethylenebut-2-en-4-olide + H2O <=> H+ + Maleylacetate  (cytosol)
   Genes: msa:Mycsm_02509 or mphl:MPHLCCUG_00751 or mmc:Mmcs_2750 or tpx:Turpa_0281 or cap:CLDAP_13410 or aba:Acid345_1173 or msa:Mycsm_03702

15. 4-carboxymethylenebut-2-en-4-olide lactonohydrolase (rxn04650_c), EC 3.1.1.45
   2,5-Dichloro-carboxymethylenebut-2-en-4-olide + H2O => 2,5-Dichloro-4-oxohex-2-enedioate + H+  (cytosol)
   Genes: msa:Mycsm_02509 or mphl:MPHLCCUG_00751 or mmc:Mmcs_2750 or tpx:Turpa_0281 or cap:CLDAP_13410 or aba:Acid345_1173 or msa:Mycsm_03702

16. 2,3,5-trichlorodienelactone lactonohydrolase (rxn15998_c), EC 3.1.1.45
   2,3,5-Trichlorodienelactone + H2O => 2,3,5-Trichloromaleylacetate + H+  (cytosol)
   Genes: msa:Mycsm_02509 or mphl:MPHLCCUG_00751 or mmc:Mmcs_2750 or tpx:Turpa_0281 or cap:CLDAP_13410 or aba:Acid345_1173 or msa:Mycsm_03702